Path2Models BMID000000140503: Valine, leucine and isoleucine biosynthesis
Organism: Novosphingobium aromaticivorans (strain DSM 12444)
24 reactions and 21 genes.
The model assigns no subsystems; reactions are grouped by the KEGG pathway of their KEGG reaction, so a group may be only a fragment of its pathway. Arrows are two-way because the pipeline did not curate directions.

1. R03898, EC 4.2.1.35
   H2O + citraconate(2-) <-> D-erythro-3-methylmalate(2-)  (intracellular)
   Genes: Saro_1170 or Saro_1173
   KEGG R03898

2. (2R,3S)-3-methylmalate:NAD+ oxidoreductase, EC 1.1.1.85, 1.1.1.n5
   NADH(2-) + CO(2) + 2-oxobutanoate <-> D-erythro-3-methylmalate(2-) + NAD(+)  (intracellular)
   Genes: Saro_2662
   KEGG R00994

3. 3-Isopropylmalate:NAD+ oxidoreductase, EC 1.1.1.85
   H(+) + NADH(2-) + (2S)-2-isopropyl-3-oxosuccinate(2-) <-> NAD(+) + (2R,3S)-3-isopropylmalate(2-)  (intracellular)
   Genes: Saro_2662 or MetaCyc_GHBU_2726_MONOMER
   KEGG R04426

4. 3-Isopropylmalate hydro-lyase, EC 4.2.1.33
   (2R,3S)-3-isopropylmalate(2-) <-> 2-isopropylmaleate(2-) + H2O  (intracellular)
   Genes: Saro_1170 or Saro_1173 or MetaCyc_GHBU_1185_MONOMER or MetaCyc_GHBU_1188_MONOMER
   KEGG R04001

5. 2-Isopropylmalate hydro-lyase, EC 4.2.1.33
   (2S)-2-isopropylmalate(2-) <-> 2-isopropylmaleate(2-) + H2O  (intracellular)
   Genes: Saro_1170 or Saro_1173 or MetaCyc_GHBU_1185_MONOMER or MetaCyc_GHBU_1188_MONOMER
   KEGG R03968

6. L-leucine:NAD+ oxidoreductase (deaminating), EC 1.4.1.9
   H(+) + NADH(2-) + NH4(+) + 4-methyl-2-oxopentanoate <-> L-leucine zwitterion + H2O + NAD(+)  (intracellular)
   Genes: Saro_2671
   KEGG R01088

7. L-Leucine:2-oxoglutarate aminotransferase, EC 2.6.1.42, 2.6.1.6, 2.6.1.67
   4-methyl-2-oxopentanoate + L-glutamate <-> L-leucine zwitterion + 2-oxoglutarate  (intracellular)
   Genes: Saro_2671 or MetaCyc_GHBU_2735_MONOMER
   KEGG R01090

8. L-Valine:2-oxoglutarate aminotransferase, EC 2.6.1.42, 2.6.1.6
   3-methyl-2-oxobutanoate + L-glutamate <-> L-valine zwitterion + 2-oxoglutarate  (intracellular)
   Genes: Saro_2671 or MetaCyc_GHBU_2735_MONOMER
   KEGG R01214

9. L-Isoleucine:2-oxoglutarate aminotransferase, EC 2.6.1.42, 2.6.1.67
   2-oxoglutarate + L-isoleucine zwitterion <-> (S)-3-methyl-2-oxovalerate + L-glutamate  (intracellular)
   Genes: Saro_2671 or MetaCyc_GHBU_2735_MONOMER
   KEGG R02199

10. (R)-2,3-Dihydroxy-3-methylpentanoate hydro-lyase, EC 4.2.1.9
   H2O + (S)-3-methyl-2-oxovalerate <-> (2R,3R)-2,3-dihydroxy-3-methylpentanoate  (intracellular)
   Genes: Saro_1784 or MetaCyc_GHBU_1809_MONOMER
   KEGG R05070

11. (R)-2,3-Dihydroxy-3-methylpentanoate:NADP+ oxidoreductase (isomerizing), EC 1.1.1.86
   H(+) + (R)-3-hydroxy-3-methyl-2-oxopentanoate + NADPH <-> (2R,3R)-2,3-dihydroxy-3-methylpentanoate + NADP(+)  (intracellular)
   Genes: Saro_2263
   KEGG R05068

12. (R)-2,3-Dihydroxy-3-methylbutanoate:NADP+ oxidoreductase (isomerizing), EC 1.1.1.86
   H(+) + 3-hydroxy-3-methyl-2-oxobutanoate + NADPH <-> NADP(+) + 2,3-dihydroxy-3-methylbutanoate  (intracellular)
   Genes: Saro_2263
   KEGG R04440

13. 2,3-Dihydroxy-3-methylbutanoate hydro-lyase, EC 4.2.1.9
   2,3-dihydroxy-3-methylbutanoate <-> H2O + 3-methyl-2-oxobutanoate  (intracellular)
   Genes: Saro_1784 or MetaCyc_GHBU_1809_MONOMER
   KEGG R01209, R04441

14. acetyl-CoA:3-methyl-2-oxobutanoate C-acetyltransferase (thioester-hydrolysing, carboxymethyl-forming), EC 2.3.3.13, 4.1.3.12
   H2O + acetyl-CoA(4-) + 3-methyl-2-oxobutanoate <-> H(+) + CoA + (2S)-2-isopropylmalate(2-)  (intracellular)
   Genes: Saro_2267 or MetaCyc_GHBU_2307_MONOMER
   KEGG R01213

15. L-Valine:pyruvate aminotransferase, EC 2.6.1.66
   3-methyl-2-oxobutanoate + L-alanine zwitterion <-> L-valine zwitterion + pyruvate  (intracellular)
   Genes: Saro_2671
   KEGG R01215

16. pyruvate:2-oxobutanoate acetaldehydetransferase (decarboxylating), EC 2.2.1.6, 4.1.3.18
   H(+) + 2-oxobutanoate + pyruvate <-> (S)-2-hydroxy-2-ethyl-3-oxobutanoate + CO(2)  (intracellular)
   Genes: Saro_2261 or Saro_2262 or Saro_2379 or MetaCyc_GHBU_2421_MONOMER or MetaCyc_GHBU_2301_MONOMER or MetaCyc_GHBU_2302_MONOMER
   KEGG R08648

17. (S)-2-Aceto-2-hydroxybutanoate:NADP+ oxidoreductase (isomerizing), EC 1.1.1.86, 5.4.99.3
   (S)-2-hydroxy-2-ethyl-3-oxobutanoate <-> (R)-3-hydroxy-3-methyl-2-oxopentanoate  (intracellular)
   Genes: Saro_2263
   KEGG R05069

18. pyruvate:pyruvate acetaldehydetransferase (decarboxylating), EC 2.2.1.6, 4.1.3.18
   H(+) + 2 pyruvate <-> CO(2) + 2-acetyllactate  (intracellular)
   Genes: Saro_2261 or Saro_2262 or Saro_2379 or MetaCyc_GHBU_2421_MONOMER or MetaCyc_GHBU_2301_MONOMER or MetaCyc_GHBU_2302_MONOMER
   KEGG R00006, R00226

19. 2-Acetolactate methylmutase, EC 1.1.1.86, 5.4.99.3
   3-hydroxy-3-methyl-2-oxobutanoate <-> 2-acetyllactate  (intracellular)
   Genes: Saro_2263
   KEGG R03052, R05071

20. R01652, EC 1.1.1.85
   H(+) + (2S)-2-isopropyl-3-oxosuccinate(2-) <-> CO(2) + 4-methyl-2-oxopentanoate  (intracellular)
   Genes: Saro_2662
   KEGG R01652

21. L-Valine:NAD+ oxidoreductase(deaminating), EC 1.4.1.23, 1.4.1.9
   H(+) + NADH(2-) + NH4(+) + 3-methyl-2-oxobutanoate <-> L-valine zwitterion + H2O + NAD(+)  (intracellular)
   Genes: Saro_2671
   KEGG R01434

22. L-Isoleucine:NAD+ oxidoreductase(deaminating), EC 1.4.1.9
   H2O + L-isoleucine zwitterion + NAD(+) <-> H(+) + NADH(2-) + NH4(+) + (S)-3-methyl-2-oxovalerate  (intracellular)
   Genes: Saro_2671
   KEGG R02196

23. L-threonine ammonia-lyase (2-oxobutanoate-forming), EC 4.3.1.19
   NH4(+) + 2-oxobutanoate <-> L-threonine zwitterion  (intracellular)
   Genes: Saro_1100 or MetaCyc_GHBU_1114_MONOMER
   KEGG R00996

24. (R)-2-Methylmalate hydro-lyase, EC 4.2.1.35
   H2O + citraconate(2-) <-> D-citramalate(2-)  (intracellular)
   Genes: Saro_1170 or Saro_1173
   KEGG R03896